Cardiolipin Biosynthesis CL(10:0/10:0/18:0/28:0) (PW003591)

Organism: Saccharomyces cerevisiae S288C
Source: YMDB

Reactions of these enzymes among the pathway's metabolites:
1. PA(10:0/10:0) + Hydrogen Ion + Cytidine triphosphate => Pyrophosphate + CDP-DG(10:0/10:0); enzyme: Phosphatidate cytidylyltransferase (CDS1), Phosphatidate cytidylyltransferase, mitochondrial (TAM41)
2. CDP-DG(10:0/10:0) + Glycerol 3-phosphate => PGP(10:0/10:0) + hydron + Cytidine monophosphate; enzyme: CDP-diacylglycerol--glycerol-3-phosphate 3-phosphatidyltransferase (PGS1)
3. PGP(10:0/10:0) + water => phosphate + PG(10:0/10:0); enzyme: Phosphatidylglycerophosphatase GEP4, mitochondrial (GEP4)
4. PG(10:0/10:0) + CDP-DG(18:0/28:0) => Cytidine monophosphate + Hydrogen Ion + CL(10:0/10:0/18:0/28:0); enzyme: Cardiolipin synthase (CRD1)
5. CL(10:0/10:0/18:0/28:0) => 1-MLCL(0:0/10:0/18:0/28:0); enzyme: Cld1p (N1P9W4)
6. 2-MLCL(10:0/18:0/28:0/0:0) => CL(10:0/10:0/18:0/28:0); enzyme: Taz1p (N1NWI7)

Proteins:
Probable 1-acyl-sn-glycerol-3-phosphate acyltransferase (SLC1, YDL052C, P33333); Glycerol-3-phosphate O-acyltransferase 1 (GPT1, YBL011W, P32784); Glycerol-3-phosphate O-acyltransferase 2 (GPT2, YKR067W, P36148); Lysophospholipid acyltransferase (ALE1, YOR175C, Q08548); CDP-diacylglycerol--glycerol-3-phosphate 3-phosphatidyltransferase (PGS1, YCL004W, P25578); Phosphatidate cytidylyltransferase (CDS1, YBR029C, P38221); Cardiolipin synthase (CRD1, YDL142C, Q07560); Lipase 5 (TGL5, YOR081C, Q12043); Lipase 4 (TGL4, YKR089C, P36165); Phosphatidylglycerophosphatase GEP4, mitochondrial (GEP4, YHR100C, P38812); Taz1p (N1NWI7); Cld1p (N1P9W4); Mitochondrial distribution and morphology protein 35 (MDM35, YKL053C-A, O60200); Mitochondrial distribution and morphology protein 10 (MDM10, YAL010C, P18409); Maintenance of mitochondrial morphology protein 1 (MMM1, YLL006W, P41800); Mitochondrial distribution and morphology protein 34 (MDM34, YGL219C, P53083); Phosphatidate cytidylyltransferase, mitochondrial (TAM41, YGR046W, P53230); Protein UPS1, mitochondrial (UPS1, YLR193C, Q05776); Lysophosphatidic acid:oleoyl-CoA acyltransferase 1 (LOA1, YPR139C, Q06508); Mitochondrial distribution and morphology protein 12 (MDM12, YOL009C, Q92328)

Metabolites:
Coenzyme A; Glycerol 3-phosphate; Pyrophosphate; LPA(16:0/0:0); Cytidine triphosphate; Palmityl-CoA; Dihydroxyacetone phosphate; Cytidine monophosphate; NADPH; NADP; hexadec-2-enoyl-CoA; palmitoyl-CoA; hydron; water; phosphate; PA(16:0/16:1(9Z)); CL(10:0/10:0/18:0/28:0); 1-MLCL(0:0/10:0/18:0/28:0); 2-MLCL(10:0/18:0/28:0/0:0); CDP-DG(10:0/10:0); CDP-DG(18:0/28:0); PA(10:0/10:0); Glycerone phosphate; PG(10:0/10:0); PGP(10:0/10:0)